Lactobacillus pantheris DSM 15945 = JCM 12539 = NBRC 106106 (Tjmoutinho/Lactobacillus): Arginine and proline metabolism
Organism: Lacticaseibacillus pantheris DSM 15945 = JCM 12539 = NBRC 106106
13 reactions and 13 genes.
The model file names no subsystems; reactions are grouped by the subsystem or pathway that their identifiers have in BiGG, VMH, KEGG or MetaCyc, so a group may be only a fragment of its pathway.

1. gamma-glutamyl-gamma aminobutyric acid dehydrogenase (rxn05127_c), EC 1.2.1.-
   H2O + NADP + gamma-glutamyl-gamma-butyraldehyde => NADPH + 2 H+ + gamma-Glutamyl-GABA  (cytosol)
   Genes: 1423783_._3_._peg_._1099

2. N2-Acetyl-L-ornithine:2-oxoglutarate aminotransferase (rxn01637_c), EC 2.6.1.11
   2-Oxoglutarate + N-Acetylornithine <=> L-Glutamate + 2-Acetamido-5-oxopentanoate  (cytosol)
   Genes: 1423783_._3_._peg_._2089

3. ATP:L-glutamate 5-phosphotransferase (rxn00179_c), EC 2.7.2.11
   ATP + L-Glutamate <=> ADP + L-Glutamyl 5-phosphate  (cytosol)
   Genes: 1423783_._3_._peg_._2348 or 1423783_._3_._peg_._2349

4. L-glutamate-5-semialdehyde:NADP+ 5-oxidoreductase (phosphorylating) (rxn02373_c), EC 1.2.1.41
   NADPH + H+ + L-Glutamyl 5-phosphate => NADP + Phosphate + L-Glutamate5-semialdehyde  (cytosol)
   Genes: 1423783_._3_._peg_._2350

5. L-glutamate 5-semialdehyde dehydratase (spontaneous) (rxn02374_c)
   L-Glutamate5-semialdehyde => H2O + H+ + 1-Pyrroline-5-carboxylate  (cytosol)

6. Acetyl-CoA:L-glutamate N-acetyltransferase (rxn00192_c), EC 2.3.1.1
   Acetyl-CoA + L-Glutamate => CoA + H+ + N-Acetyl-L-glutamate  (cytosol)
   Genes: 1423783_._3_._peg_._2087

7. N2-Acetyl-L-ornithine:L-glutamate N-acetyltransferase (rxn01636_c), EC 2.3.1.35
   L-Glutamate + N-Acetylornithine <=> Ornithine + N-Acetyl-L-glutamate  (cytosol)
   Genes: 1423783_._3_._peg_._2087

8. L-ornithine carboxy-lyase (putrescine-forming) (rxn00470_c), EC 4.1.1.17
   Ornithine + H+ => CO2 + Putrescine  (cytosol)
   Genes: 1423783_._3_._peg_._2732 or (1423783_._3_._peg_._1108 or 1423783_._3_._peg_._1109)

9. Carbamoyl-phosphate:L-ornithine carbamoyltransferase (rxn01019_c), EC 2.1.3.3
   Ornithine + Carbamoylphosphate => Phosphate + H+ + Citrulline  (cytosol)
   Genes: 1423783_._3_._peg_._2169

10. ATP:N-acetyl-L-glutamate 5-phosphotransferase (rxn01917_c), EC 2.7.2.8
   ATP + N-Acetyl-L-glutamate <=> ADP + n-acetylglutamyl-phosphate  (cytosol)
   Genes: 1423783_._3_._peg_._2088 or 1423783_._3_._peg_._2088

11. N-acetyl-L-glutamate-5-semialdehyde:NADP+ 5-oxidoreductase (phosphrylating) (rxn02465_c), EC 1.2.1.38
   NADPH + H+ + n-acetylglutamyl-phosphate => NADP + Phosphate + 2-Acetamido-5-oxopentanoate  (cytosol)
   Genes: 1423783_._3_._peg_._2085 or 1423783_._3_._peg_._2086

12. 4-aminobutanal:NAD+ 1-oxidoreductase (rxn01851_c), EC 1.2.1.-, 1.2.1.19, 1.2.1.3
   H2O + NAD + 4-Aminobutanal => NADH + 2 H+ + GABA  (cytosol)
   Genes: 1423783_._3_._peg_._1099

13. rxn05126 (rxn05126_c), EC 1.2.1.-
   H2O + NAD + gamma-glutamyl-gamma-butyraldehyde => NADH + 2 H+ + gamma-Glutamyl-GABA  (cytosol)
   Genes: 1423783_._3_._peg_._1099

Genes: 1423783_._3_._peg_._2348, 1423783_._3_._peg_._2349, 1423783_._3_._peg_._2087, 1423783_._3_._peg_._2732, 1423783_._3_._peg_._1108, 1423783_._3_._peg_._1109, 1423783_._3_._peg_._1099, 1423783_._3_._peg_._2089, 1423783_._3_._peg_._2088, 1423783_._3_._peg_._2350, 1423783_._3_._peg_._2085, 1423783_._3_._peg_._2086, 1423783_._3_._peg_._2169